Cofactor and Prosthetic Group Biosynthesis in an organism or community that the file does not name
Subsystem of P3_B1 (Mvgnu/glyclact), a genome-scale metabolic model of an organism or community that the file does not name. It holds 86 reactions and 64 genes.
The model file names no subsystems; reactions are grouped by the subsystem or pathway that their identifiers have in BiGG, VMH, KEGG or MetaCyc, so a group may be only a fragment of its pathway.

reaction | equation | compartment | EC | gene rule | PMID
4-amino-4-deoxychorismate synthase | Chorismate + L-Glutamine -> 4-amino-4-deoxychorismate + L-Glutamate | cytosol | 2.6.1.85 | HABNMBOG_01317 and HABNMBOG_01318 | -
4-aminobenzoate synthase | 4-amino-4-deoxychorismate -> 4-Aminobenzoate + H+ + Pyruvate | cytosol | 4.1.3.38 | HABNMBOG_01942 or (HABNMBOG_01317 and HABNMBOG_01318) | -
1-deoxy-D-xylulose 5-phosphate synthase | Glyceraldehyde 3-phosphate + H+ + Pyruvate -> CO2 + 1-deoxy-D-xylulose 5-phosphate | cytosol | 2.2.1.7 | HABNMBOG_00886 | -
1-deoxy-D-xylulose reductoisomerase | 1-deoxy-D-xylulose 5-phosphate + H+ + Nicotinamide adenine dinucleotide phosphate - reduced -> 2-C-methyl-D-erythritol 4-phosphate + Nicotinamide adenine dinucleotide phosphate | cytosol | 1.1.1.267 | - | -
Dihydrofolate synthase | ATP + Dihydropteroate + L-Glutamate -> ADP + 7,8-Dihydrofolate + H+ + Phosphate | cytosol | 6.3.2.12, 6.3.2.17 | HABNMBOG_00658 | -
Dihydrofolate reductase | 7,8-Dihydrofolate + H+ + Nicotinamide adenine dinucleotide phosphate - reduced <-> Nicotinamide adenine dinucleotide phosphate + 5,6,7,8-Tetrahydrofolate | cytosol | 1.5.1.3 | HABNMBOG_00666 or HABNMBOG_01196 | -
Pyridoxal 5-phosphate synthase | Glyceraldehyde 3-phosphate + L-Glutamine + D-Ribulose 5-phosphate <-> L-Glutamate + 3 H2O + H+ + Phosphate + Pyridoxal 5'-phosphate | cytosol | 4.3.3.6 | - | -
Pyridoxal 5-phosphate phosphatase | H2O + Pyridoxal 5'-phosphate -> Phosphate + Pyridoxal | cytosol | 3.1.3.74 | HABNMBOG_00903 or HABNMBOG_02049 | -
S-adenosylmethione:2-demthylmenaquinole methyltransferase (menaquinone 8) | 2-Demethylmenaquinol 8 + S-Adenosyl-L-methionine -> S-Adenosyl-L-homocysteine + H+ + Menaquinol 8 | cytosol | 2.1.1.163 | HABNMBOG_02340 | -
S-adenosylmethione:2-demethylmenaquinone methyltransferase | 2-Demethylmenaquinone 8 + S-Adenosyl-L-methionine -> S-Adenosyl-L-homocysteine + H+ + Menaquinone 8 | cytosol | - | HABNMBOG_00890 | -
5-amino-6-(5-phosphoribosylamino)uracil reductase | 5-Amino-6-(5'-phosphoribosylamino)uracil + H+ + Nicotinamide adenine dinucleotide phosphate - reduced -> 5-Amino-6-(5'-phosphoribitylamino)uracil + Nicotinamide adenine dinucleotide phosphate | cytosol | 1.1.1.193 | HABNMBOG_01704 | -
Pyrimidine phosphatase | 5-Amino-6-(5'-phosphoribitylamino)uracil + H2O -> 4-(1-D-Ribitylamino)-5-aminouracil + Phosphate | cytosol | 3.1.3.-, 3.1.3.104 | HABNMBOG_01305 | -
Riboflavin synthase | 4-(1-D-Ribitylamino)-5-aminouracil + 3,4-dihydroxy-2-butanone 4-phosphate -> 6,7-Dimethyl-8-(1-D-ribityl)lumazine + 2 H2O + Phosphate | cytosol | 2.5.1.78, 2.5.1.9 | HABNMBOG_01705 | -
Riboflavin synthase | 2 6,7-Dimethyl-8-(1-D-ribityl)lumazine -> 4-(1-D-Ribitylamino)-5-aminouracil + Riboflavin C17H20N4O6 | cytosol | 2.5.1.9 | HABNMBOG_01707 | -
Flavin reductase | H+ + Nicotinamide adenine dinucleotide phosphate - reduced + Riboflavin C17H20N4O6 -> Nicotinamide adenine dinucleotide phosphate + Reduced riboflavin | cytosol | 1.5.1.30, 1.5.1.41 | HABNMBOG_01914 | -
Riboflavin kinase | ATP + Riboflavin C17H20N4O6 -> ADP + FMN C17H19N4O9P + H+ | cytosol | 2.7.1.26 | HABNMBOG_00690 | -
FMN adenylyltransferase | ATP + FMN C17H19N4O9P + H+ -> Flavin adenine dinucleotide oxidized + Diphosphate | cytosol | 2.7.7.2 | HABNMBOG_00690 | -
FMN reductase | FMN C17H19N4O9P + H+ + Nicotinamide adenine dinucleotide - reduced -> Reduced FMN + Nicotinamide adenine dinucleotide | cytosol | 1.5.1.-, 1.5.1.36, 1.5.1.39, 1.5.1.41, 1.5.1.42 | HABNMBOG_00868 | -
FMN reductase | FMN C17H19N4O9P + H+ + Nicotinamide adenine dinucleotide phosphate - reduced -> Reduced FMN + Nicotinamide adenine dinucleotide phosphate | cytosol | 1.5.1.-, 1.5.1.38, 1.5.1.39 | HABNMBOG_01914 | -
3,4-Dihydroxy-2-butanone-4-phosphate synthase | D-Ribulose 5-phosphate -> 3,4-dihydroxy-2-butanone 4-phosphate + Formate | cytosol | 4.1.99.12 | HABNMBOG_01706 | -
2 3 dihydroxybenzoylserine hydrolase | 2,3-dihydroxybenzoylserine + H2O -> 2,3-Dihydroxybenzoate + L-Serine | cytosol | - | - | -
2,3-dihydro-2,3-dihydroxybenzoate dehydrogenase | 2,3-Dihydro-2,3-dihydroxybenzoate + Nicotinamide adenine dinucleotide <-> 2,3-Dihydroxybenzoate + H+ + Nicotinamide adenine dinucleotide - reduced | cytosol | 1.3.1.28 | HABNMBOG_00769 | -
FAD reductase | Flavin adenine dinucleotide oxidized + H+ + Nicotinamide adenine dinucleotide phosphate - reduced -> Flavin adenine dinucleotide reduced + Nicotinamide adenine dinucleotide phosphate | cytosol | 1.5.1.30, 1.5.1.45 | HABNMBOG_01914 | -
GDP diphosphokinase | ATP + GDP -> AMP + H+ + Guanosine 3',5'-bis(diphosphate) | cytosol | 2.7.6.5 | HABNMBOG_01581 | -
Guanosine-3',5'-bis(diphosphate) 3'-diphosphatase | H2O + Guanosine 3',5'-bis(diphosphate) -> GDP + Diphosphate | cytosol | 3.1.7.2 | HABNMBOG_01581 | -
Glutamyl-tRNA reductase | L-Glutamyl-tRNA(Glu) + H+ + Nicotinamide adenine dinucleotide phosphate - reduced -> L-Glutamate 1-semialdehyde + Nicotinamide adenine dinucleotide phosphate + TRNA (Glu) | cytosol | 1.2.1.70 | - | -
GSEALD | L-Glutamate 1-semialdehyde + H2O + Nicotinamide adenine dinucleotide phosphate -> L-Glutamate + 2 H+ + Nicotinamide adenine dinucleotide phosphate - reduced | cytosol | - | - | -
Glutathione oxidoreductase | Oxidized glutathione + H+ + Nicotinamide adenine dinucleotide phosphate - reduced <-> 2 Reduced glutathione + Nicotinamide adenine dinucleotide phosphate | cytosol | 1.8.1.7 | HABNMBOG_01552 | -
Formaldehyde glutathione ligase (spontaneous) | Formaldehyde + Reduced glutathione <-> Hydroxymethylglutathione | cytosol | 4.4.1.22 | none (spontaneous) | -
Formaldehyde dehydrogenase | Hydroxymethylglutathione + Nicotinamide adenine dinucleotide <-> S-Formylglutathione + H+ + Nicotinamide adenine dinucleotide - reduced | cytosol | 1.1.1.284 | - | -
S-Formylglutathione hydralase | S-Formylglutathione + H2O -> Formate + Reduced glutathione + H+ | cytosol | 3.1.2.12 | HABNMBOG_00785 | -
Glutathione hydralase (periplasmic) | Reduced glutathione + H2O -> Cys Gly + L-Glutamate | periplasm | 3.4.19.13 | - | -
GTP cyclohydrolase I | GTP + H2O -> 2-Amino-4-hydroxy-6-(erythro-1,2,3-trihydroxypropyl)dihydropteridine triphosphate + Formate + H+ | cytosol | 3.5.4.16 | HABNMBOG_00661 | -
Dihydroneopterin triphosphate pyrophosphatase | 2-Amino-4-hydroxy-6-(erythro-1,2,3-trihydroxypropyl)dihydropteridine triphosphate + H2O -> Dihydroneopterin monophosphate + H+ + Diphosphate | cytosol | 3.6.1.67 | HABNMBOG_00262 or HABNMBOG_01868 or HABNMBOG_02058 or HABNMBOG_02391 | -
Dihydroneopterin monophosphate dephosphorylase | Dihydroneopterin monophosphate + H2O -> Dihydroneopterin + Phosphate | cytosol | 3.6.1.- | HABNMBOG_01868 or HABNMBOG_02391 | -
GTP diphosphokinase | ATP + GTP -> AMP + Guanosine 3'-diphosphate 5'-triphosphate + H+ | cytosol | 2.7.6.5 | HABNMBOG_00115 or HABNMBOG_00462 | -
Guanosine 3'-diphosphate 5'-triphosphate 3'-diphosphatase | Guanosine 3'-diphosphate 5'-triphosphate + H2O -> GTP + Diphosphate | cytosol | 3.1.7.2 | - | -
Hydroxyethylthiazole kinase | 4-Methyl-5-(2-hydroxyethyl)-thiazole + ATP -> 4-Methyl-5-(2-phosphoethyl)-thiazole + ADP + H+ | cytosol | 2.7.1.50 | HABNMBOG_01261 | -
Thiamine-phosphate diphosphorylase | 2-Methyl-4-amino-5-hydroxymethylpyrimidine diphosphate + 4-Methyl-5-(2-phosphoethyl)-thiazole + H+ -> Diphosphate + Thiamin monophosphate | cytosol | 2.5.1.3 | HABNMBOG_01259 | -
Thiamine-phosphate kinase | ATP + Thiamin monophosphate -> ADP + Thiamine diphosphate | cytosol | 2.7.4.16 | - | -
Hydroxymethylpyrimidine kinase (ATP) | 4-Amino-5-hydroxymethyl-2-methylpyrimidine + ATP -> 4-Amino-2-methyl-5-phosphomethylpyrimidine + ADP + H+ | cytosol | 2.7.1.49 | HABNMBOG_00041 or HABNMBOG_01260 | -
Phosphomethylpyrimidine kinase | 4-Amino-2-methyl-5-phosphomethylpyrimidine + ATP -> 2-Methyl-4-amino-5-hydroxymethylpyrimidine diphosphate + ADP | cytosol | 2.7.4.7 | HABNMBOG_00041 or HABNMBOG_01260 | -
2-Methyl-4-amino-5-hydroxymethylpyrimidine diphosphatase | 2-Methyl-4-amino-5-hydroxymethylpyrimidine diphosphate + H2O -> 4-Amino-2-methyl-5-phosphomethylpyrimidine + H+ + Phosphate | cytosol | - | HABNMBOG_00903 | -
Isochorismate synthase | Chorismate <-> Isochorismate | cytosol | 5.4.4.2 | HABNMBOG_01441 | -
Isochorismatase | H2O + Isochorismate -> 2,3-Dihydro-2,3-dihydroxybenzoate + Pyruvate | cytosol | 3.3.2.1 | HABNMBOG_01061 or HABNMBOG_01661 | -
2-succinyl-5-enolpyruvyl-6-hydroxy-3-cyclohexene-1-carboxylate synthase | 2-Oxoglutarate + H+ + Isochorismate -> 2-succinyl-5-enolpyruvyl-6-hydroxy-3-cyclohexene-1-carboxylate + CO2 | cytosol | 2.2.1.9 | - | -
2-succinyl-6-hydroxy-2,4-cyclohexadiene 1-carboxylate synthase | 2-succinyl-5-enolpyruvyl-6-hydroxy-3-cyclohexene-1-carboxylate -> 2-Succinyl-6-hydroxy-2,4-cyclohexadiene-1-carboxylate + Pyruvate | cytosol | 4.2.99.20 | HABNMBOG_01439 | -
O-succinylbenzoate-CoA synthase | 2-Succinyl-6-hydroxy-2,4-cyclohexadiene-1-carboxylate -> H2O + O-Succinylbenzoate | cytosol | 4.2.1.113 | HABNMBOG_01436 | -
O-succinylbenzoate-CoA ligase | ATP + Coenzyme A + O-Succinylbenzoate -> AMP + Diphosphate + O-Succinylbenzoyl-CoA | cytosol | 6.2.1.26 | HABNMBOG_01437 | -
Naphthoate synthase | O-Succinylbenzoyl-CoA -> Coenzyme A + 1,4-Dihydroxy-2-naphthoate | cytosol | 4.1.3.36 | HABNMBOG_01438 | -
Lipoyl-adenylate protein ligase | Lipoyl-AMP -> AMP + Lipoate (protein bound) | cytosol | - | HABNMBOG_00507 | -
L threonine kinase | ATP + L-Threonine -> ADP + H+ + L-Threonine O-3-phosphate | cytosol | 2.7.1.177 | HABNMBOG_02250 | -
2-C-methyl-D-erythritol 2,4-cyclodiphosphate synthase | 2-phospho-4-(cytidine 5'-diphospho)-2-C-methyl-D-erythritol -> 2-C-methyl-D-erythritol 2,4-cyclodiphosphate + CMP | cytosol | 4.6.1.12 | - | -
2C-methyl-D-erythritol 2,4 cyclodiphosphate dehydratase | 2-C-methyl-D-erythritol 2,4-cyclodiphosphate + Nicotinamide adenine dinucleotide - reduced -> 1-hydroxy-2-methyl-2-(E)-butenyl 4-diphosphate + H2O + Nicotinamide adenine dinucleotide | cytosol | - | - | -
1-hydroxy-2-methyl-2-(E)-butenyl 4-diphosphate reductase (dmpp) | 1-hydroxy-2-methyl-2-(E)-butenyl 4-diphosphate + H+ + Nicotinamide adenine dinucleotide - reduced -> Dimethylallyl diphosphate + H2O + Nicotinamide adenine dinucleotide | cytosol | 1.17.1.2 | HABNMBOG_01543 | -
Dimethylallyltranstransferase | Dimethylallyl diphosphate + Isopentenyl diphosphate -> Geranyl diphosphate + Diphosphate | cytosol | 2.5.1.1 | HABNMBOG_01566 | -
Geranyltranstransferase | Geranyl diphosphate + Isopentenyl diphosphate -> Farnesyl diphosphate + Diphosphate | cytosol | 2.5.1.10 | HABNMBOG_01566 | -
Undecaprenyl diphosphate synthase | Farnesyl diphosphate + 8 Isopentenyl diphosphate + H+ -> 8 Diphosphate + Undecaprenyl diphosphate | cytosol | 2.5.1.31 | HABNMBOG_00991 and HABNMBOG_01345 | -
Isopentenyl-diphosphate D-isomerase | Isopentenyl diphosphate <-> Dimethylallyl diphosphate | cytosol | 5.3.3.2 | HABNMBOG_00074 | -
1-hydroxy-2-methyl-2-(E)-butenyl 4-diphosphate reductase (ipdp) | 1-hydroxy-2-methyl-2-(E)-butenyl 4-diphosphate + H+ + Nicotinamide adenine dinucleotide - reduced -> H2O + Isopentenyl diphosphate + Nicotinamide adenine dinucleotide | cytosol | 1.17.1.2 | HABNMBOG_01543 | -
NAD diphosphatase | H2O + Nicotinamide adenine dinucleotide -> AMP + 2 H+ + NMN | cytosol | 3.6.1.22, 3.6.1.9 | HABNMBOG_00732 | -
Nicotinamide-nucleotide adenylyltransferase | ATP + H+ + NMN -> Nicotinamide adenine dinucleotide + Diphosphate | cytosol | 2.7.7.1, 2.7.7.18 | HABNMBOG_00259 or HABNMBOG_00717 or HABNMBOG_01166 | -
NAD kinase | ATP + Nicotinamide adenine dinucleotide -> ADP + H+ + Nicotinamide adenine dinucleotide phosphate | cytosol | 2.7.1.23 | HABNMBOG_00114 | -
NAD nucleosidase | H2O + Nicotinamide adenine dinucleotide -> ADPribose + H+ + Nicotinamide | cytosol | 3.2.2.5, 3.2.2.6, 3.5.1.- | - | -
Nicotinamidase | H2O + Nicotinamide -> Nicotinate + Ammonium | cytosol | 3.5.1.19 | HABNMBOG_00218 or HABNMBOG_01698 | -
Nicotinic acid mononucleotide pyrophosphorylase | ATP + H2O + Nicotinate + 5-Phospho-alpha-D-ribose 1-diphosphate -> ADP + Nicotinate D-ribonucleotide + Phosphate + Diphosphate | cytosol | 6.3.4.21 | - | -
NAD synthase (nh3) | ATP + Deamino-NAD+ + Ammonium -> AMP + H+ + Nicotinamide adenine dinucleotide + Diphosphate | cytosol | 6.3.1.5, 6.3.5.1 | HABNMBOG_00713 | -
Porphobilinogen synthase | 2 5-Amino-4-oxopentanoate -> 2 H2O + H+ + Porphobilinogen | cytosol | 4.2.1.24 | - | -
Hydroxymethylbilane synthase | H2O + 4 Porphobilinogen -> Hydroxymethylbilane + 4 Ammonium | cytosol | 2.5.1.61, 4.3.1.8 | - | -
Uroporphyrinogen-III synthase | Hydroxymethylbilane -> H2O + Uroporphyrinogen III | cytosol | 4.2.1.75 | - | -
Uroporphyrinogen decarboxylase (uroporphyrinogen III) | 4 H+ + Uroporphyrinogen III -> 4 CO2 + Coproporphyrinogen III | cytosol | 4.1.1.37 | - | -
Coproporphyrinogen oxidase (O2 required) | Coproporphyrinogen III + 2 H+ + O2 -> 2 CO2 + 2 H2O + Protoporphyrinogen IX | cytosol | 1.3.3.3 | HABNMBOG_00679 | -
Protoporphyrinogen oxidase (aerobic) | 1.5 O2 + Protoporphyrinogen IX -> 3 H2O + Protoporphyrin | cytosol | 1.3.3.4 | HABNMBOG_01904 | -
Ferrochelatase | Fe2+ + Protoporphyrin -> 2 H+ + Protoheme | cytosol | 4.99.1.1 | HABNMBOG_01837 | -
Ribosylnicotinamide kinase | ATP + N Ribosylnicotinamide -> ADP + H+ + NMN | cytosol | 2.7.1.22 | HABNMBOG_01166 | -
L-aspartate oxidase | L-Aspartate + Ubiquinone-8 -> H+ + Iminoaspartate + Ubiquinol-8 | cytosol | - | - | -
Quinolinate synthase | Dihydroxyacetone phosphate + Iminoaspartate -> 2 H2O + Phosphate + Quinolinate | cytosol | 2.5.1.72 | - | -
Nicotinate-nucleotide diphosphorylase (carboxylating) | 2 H+ + 5-Phospho-alpha-D-ribose 1-diphosphate + Quinolinate -> CO2 + Nicotinate D-ribonucleotide + Diphosphate | cytosol | 2.4.2.19 | - | -
3-methyl-2-oxobutanoate hydroxymethyltransferase | 3-Methyl-2-oxobutanoate + H2O + 5,10-Methylenetetrahydrofolate -> 2-Dehydropantoate + 5,6,7,8-Tetrahydrofolate | cytosol | 2.1.2.11 | - | -
2-dehydropantoate 2-reductase | 2-Dehydropantoate + H+ + Nicotinamide adenine dinucleotide phosphate - reduced -> Nicotinamide adenine dinucleotide phosphate + (R)-Pantoate | cytosol | 1.1.1.169 | - | -
Pantothenate synthase | Beta-Alanine + ATP + (R)-Pantoate -> AMP + H+ + (R)-Pantothenate + Diphosphate | cytosol | 6.3.2.1 | - | -
Pantothenate kinase | ATP + (R)-Pantothenate -> D-4'-Phosphopantothenate + ADP + H+ | cytosol | 2.7.1.33 | HABNMBOG_01394 | -
Phosphopantothenate-cysteine ligase | D-4'-Phosphopantothenate + CTP + L-Cysteine -> N-((R)-4-Phosphopantothenoyl)-L-cysteine + CMP + H+ + Diphosphate | cytosol | 6.3.2.5 | HABNMBOG_01878 | -
Phosphopantothenoylcysteine decarboxylase | N-((R)-4-Phosphopantothenoyl)-L-cysteine + H+ -> CO2 + Pantetheine 4'-phosphate | cytosol | 4.1.1.36 | HABNMBOG_01877 or HABNMBOG_01878 | -
Pantetheine-phosphate adenylyltransferase | ATP + H+ + Pantetheine 4'-phosphate -> Dephospho-CoA + Diphosphate | cytosol | 2.7.7.3 | HABNMBOG_02469 | -
Dephospho-CoA kinase | ATP + Dephospho-CoA -> ADP + Coenzyme A + H+ | cytosol | 2.7.1.24 | HABNMBOG_01954 | -